A KEGG organism pathway
Organism: Chelativorans sp. BNC1 (Prokaryotes > Bacteria > Alphaproteobacteria > Chelativorans)
Genes are placed on KEGG's reference pathway by orthology. The organism may not use every step.

Reaction sequence 1:
1. L-Aspartate => 4-Phospho-L-aspartate. ATP + L-Aspartate <=> ADP + 4-Phospho-L-aspartate (R00480, EC 2.7.2.4). Catalysed by aspartate kinase: Meso_3001.
2. 4-Phospho-L-aspartate => L-Aspartate 4-semialdehyde. L-Aspartate 4-semialdehyde + Orthophosphate + NADP+ <=> 4-Phospho-L-aspartate + NADPH + H+ (R02291, EC 1.2.1.11). Catalysed by aspartate-semialdehyde dehydrogenase: Meso_3384.
3. L-Aspartate 4-semialdehyde <=> L-Homoserine. L-Homoserine + NAD+ <=> L-Aspartate 4-semialdehyde + NADH + H+ (R01773, EC 1.1.1.3). Catalysed by homoserine dehydrogenase: Meso_1922. Alternatively: L-Homoserine + NADP+ <=> L-Aspartate 4-semialdehyde + NADPH + H+ (R01775, EC 1.1.1.3). Catalysed by homoserine dehydrogenase: Meso_1922.
4. L-Homoserine => O-Phospho-L-homoserine. ATP + L-Homoserine <=> ADP + O-Phospho-L-homoserine (R01771, EC 2.7.1.39). Catalysed by homoserine kinase type II: Meso_0749.
5. O-Phospho-L-homoserine => L-Threonine. O-Phospho-L-homoserine + H2O <=> L-Threonine + Orthophosphate (R01466, EC 4.2.3.1). Catalysed by threonine synthase: Meso_0760.

Reaction sequence 2:
1. 3-Phospho-D-glycerate <=> 3-Phosphonooxypyruvate. 3-Phospho-D-glycerate + NAD+ <=> 3-Phosphonooxypyruvate + NADH + H+ (R01513, EC 1.1.1.95). Catalysed by D-3-phosphoglycerate dehydrogenase / 2-oxoglutarate reductase: Meso_3161.
2. 3-Phosphonooxypyruvate <=> O-Phospho-L-serine. O-Phospho-L-serine + 2-Oxoglutarate <=> 3-Phosphonooxypyruvate + L-Glutamate (R04173, EC 2.6.1.52). Catalysed by phosphoserine aminotransferase: Meso_3162.
3. O-Phospho-L-serine => L-Serine. O-Phospho-L-serine + H2O <=> L-Serine + Orthophosphate (R00582, EC 3.1.3.3). Catalysed by phosphoserine phosphatase: Meso_1744.

Reaction sequence 3:
1. Glycine + Lipoylprotein <=> [Protein]-S8-aminomethyldihydrolipoyllysine + CO2 (R03425, EC 1.4.4.2). Catalysed by glycine cleavage system P protein (glycine dehydrogenase): Meso_1016, Meso_4266.
2. [Protein]-S8-aminomethyldihydrolipoyllysine + Tetrahydrofolate <=> Dihydrolipoylprotein + 5,10-Methylenetetrahydrofolate + Ammonia (R04125, EC 2.1.2.10). Catalysed by glycine cleavage system T protein (aminomethyltransferase): Meso_1018, Meso_4268.
3. Dihydrolipoylprotein => Lipoylprotein. Dihydrolipoylprotein + NAD+ <=> Lipoylprotein + NADH + H+ (R03815, EC 1.8.1.4). Catalysed by dihydrolipoyl dehydrogenase: Meso_1626, Meso_3400, Meso_4269.
4. From the substrate of step 2: Glycine + Tetrahydrofolate => Ammonia + 5,10-Methylenetetrahydrofolate. Glycine + Tetrahydrofolate + NAD+ <=> 5,10-Methylenetetrahydrofolate + Ammonia + CO2 + NADH + H+ (R01221, EC 1.4.1.27). Catalysed by glycine cleavage system P protein (glycine dehydrogenase): Meso_1016, Meso_4266; dihydrolipoyl dehydrogenase: Meso_1626, Meso_3400, Meso_4269; glycine cleavage system T protein (aminomethyltransferase): Meso_1018, Meso_4268; glycine cleavage system H protein: Meso_1017, Meso_4267.

Reaction sequence 4 (genes listed for only part of it):
1. Betaine => N,N-Dimethylglycine. Reaction R13016. No gene is listed for this step.
2. N,N-Dimethylglycine => Sarcosine. Reaction R01564 or R01565 or R13028. No gene is listed for this step.
3. Sarcosine => Glycine. Sarcosine + H2O + Oxygen <=> Glycine + Formaldehyde + Hydrogen peroxide (R00610, EC 1.5.3.1). Catalysed by sarcosine oxidase, subunit alpha: Meso_0593; sarcosine oxidase, subunit beta: Meso_0591; sarcosine oxidase, subunit delta: Meso_0592; sarcosine oxidase, subunit gamma: Meso_0594. Alternatively: Sarcosine + Tetrahydrofolate + Oxygen <=> Glycine + 5,10-Methylenetetrahydrofolate + Hydrogen peroxide (R12967, EC 1.5.3.24). Catalysed by sarcosine oxidase, subunit alpha: Meso_0593; sarcosine oxidase, subunit beta: Meso_0591; sarcosine oxidase, subunit delta: Meso_0592; sarcosine oxidase, subunit gamma: Meso_0594.
4. Glycine <=> L-Serine. 5,10-Methylenetetrahydrofolate + Glycine + H2O <=> Tetrahydrofolate + L-Serine (R00945, EC 2.1.2.1). Catalysed by glycine hydroxymethyltransferase: Meso_1134, Meso_4270.
5. L-Serine => Pyruvate. L-Serine <=> Pyruvate + Ammonia (R00220, EC 4.3.1.17, 4.3.1.19). Catalysed by L-serine dehydratase: Meso_1367, Meso_4265; threonine dehydratase: Meso_0309, Meso_1421.

Reaction sequence 5 (genes listed for only part of it):
1. Ectoine => N(alpha)-Acetyl-L-2,4-diaminobutyrate. Ectoine + H2O <=> N(alpha)-Acetyl-L-2,4-diaminobutyrate (R09800, EC 3.5.4.44). Catalysed by ectoine hydrolase: Meso_2419.
2. N(alpha)-Acetyl-L-2,4-diaminobutyrate => L-2,4-Diaminobutanoate. Reaction R09801. No gene is listed for this step.
3. L-2,4-Diaminobutanoate => L-Aspartate 4-semialdehyde. L-Glutamate + L-Aspartate 4-semialdehyde <=> 2-Oxoglutarate + L-2,4-Diaminobutanoate (R06977, EC 2.6.1.76). Catalysed by L-2,4-diaminobutyrate transaminase: Meso_2416.
4. L-Aspartate 4-semialdehyde => L-Aspartate. L-Aspartate 4-semialdehyde + NAD+ + H2O <=> L-Aspartate + NADH + H+ (R09805, EC 1.2.1.-). Catalysed by aspartate-semialdehyde dehydrogenase: Meso_2417.

Further reactions:
* Betaine aldehyde => Betaine. Betaine aldehyde + NAD+ + H2O <=> Betaine + NADH + 2 H+ (R02565, EC 1.2.1.8). Catalysed by betaine-aldehyde dehydrogenase: Meso_2925.
* Betaine aldehyde => Betaine. Betaine aldehyde + NADP+ + H2O <=> Betaine + NADPH + 2 H+ (R02566, EC 1.2.1.8). Catalysed by betaine-aldehyde dehydrogenase: Meso_2925.
* 5-Hydroxyectoine <=> (2S,3S)-2-Acetamido-3-hydroxy-4-aminobutyrate. 5-Hydroxyectoine + H2O <=> (2S,3S)-2-Acetamido-3-hydroxy-4-aminobutyrate (R13638, EC 3.5.4.44). Catalysed by ectoine hydrolase: Meso_2419.
* L-Threonine <=> Glycine. L-Threonine <=> Glycine + Acetaldehyde (R00751, EC 4.1.2.48). Catalysed by threonine aldolase: Meso_2745.
* Glycine <=> L-2-Amino-3-oxobutanoic acid. Acetyl-CoA + Glycine <=> CoA + L-2-Amino-3-oxobutanoic acid (R00371, EC 2.3.1.29). Catalysed by glycine C-acetyltransferase: Meso_0443.
* Glycine => 5-Aminolevulinate. Succinyl-CoA + Glycine <=> 5-Aminolevulinate + CoA + CO2 (R00830, EC 2.3.1.37). Catalysed by 5-aminolevulinate synthase: Meso_0088.
* Glycine <=> L-Allothreonine. L-Allothreonine <=> Glycine + Acetaldehyde (R06171, EC 4.1.2.48). Catalysed by threonine aldolase: Meso_2745.
* L-Threonine => 2-Oxobutanoate. L-Threonine <=> 2-Oxobutanoate + Ammonia (R00996, EC 4.3.1.19). Catalysed by threonine dehydratase: Meso_0309, Meso_1421.
* L-Threonine => L-2-Amino-3-oxobutanoic acid. L-Threonine + NAD+ <=> L-2-Amino-3-oxobutanoic acid + NADH + H+ (R01465, EC 1.1.1.103). Catalysed by threonine 3-dehydrogenase: Meso_0444.
* L-Serine => Phosphatidylserine. CDP-diacylglycerol + L-Serine <=> CMP + Phosphatidylserine (R01800, EC 2.7.8.8). Catalysed by CDP-diacylglycerol---serine O-phosphatidyltransferase: Meso_0979.
* L-Serine => L-Tryptophan. L-Serine + Indoleglycerol phosphate <=> L-Tryptophan + D-Glyceraldehyde 3-phosphate + H2O (R02722, EC 4.2.1.20). Catalysed by tryptophan synthase alpha chain: Meso_0664; tryptophan synthase beta chain: Meso_0666.
* D-Glycerate <=> Hydroxypyruvate. D-Glycerate + NAD+ <=> Hydroxypyruvate + NADH + H+ (R01388, EC 1.1.1.81). Catalysed by glyoxylate/hydroxypyruvate reductase: Meso_4079.
* D-Glycerate <=> Hydroxypyruvate. D-Glycerate + NADP+ <=> Hydroxypyruvate + NADPH + H+ (R01392, EC 1.1.1.79, 1.1.1.81). Catalysed by glyoxylate/hydroxypyruvate reductase: Meso_4079.
* D-Glycerate => 2-Phospho-D-glycerate. D-Glycerate + ATP <=> 2-Phospho-D-glycerate + ADP (R08572, EC 2.7.1.165). Catalysed by glycerate 2-kinase: Meso_2839.
* 2-Phospho-D-glycerate <=> 3-Phospho-D-glycerate (R01518, EC 5.4.2.11). Catalysed by 2,3-bisphosphoglycerate-dependent phosphoglycerate mutase: Meso_3591.

The pathway described above: Glycine, serine and threonine metabolism - Chelativorans sp. BNC1
KEGG pathway mes00260
Class: Metabolism > Amino acid metabolism

Modules complete in this genome:
* Serine biosynthesis, glycerate-3P => serine (M00020)
* Threonine biosynthesis, aspartate => homoserine => threonine (M00018)
* Glycine cleavage system (M00621)
